Clostridium difficile R20291 (csbl/Jenior_CdifficileGENRE_2021): Citrate cycle (TCA cycle)
Organism: Clostridioides difficile R20291
7 reactions and 7 genes.
The model file names no subsystems; reactions are grouped by the subsystem or pathway that their identifiers have in BiGG, VMH, KEGG or MetaCyc, so a group may be only a fragment of its pathway.

1. Isocitrate:NAD+ oxidoreductase (decarboxylating), EC 1.1.1.286, 1.1.1.41
   NAD + Isocitrate → NADH + CO2 + 2-Oxoglutarate  (cytosol)
   Genes: 645463.3.peg.823

2. isocitrate hydro-lyase (cis-aconitate-forming), EC 4.2.1.3
   Isocitrate ⇌ H2O + cis-Aconitate  (cytosol)
   Genes: 645463.3.peg.822

3. citrate hydro-lyase (cis-aconitate-forming), EC 4.2.1.3, 4.2.1.4
   Citrate ⇌ H2O + cis-Aconitate  (cytosol)
   Genes: 645463.3.peg.822

4. acetyl-CoA:oxaloacetate C-acetyltransferase (thioester-hydrolysing), EC 2.3.3.1, 2.3.3.16, 2.3.3.3
   H2O + Acetyl-CoA + Oxaloacetate → CoA + H+ + Citrate  (cytosol)
   Genes: 645463.3.peg.904 or 645463.3.peg.3147

5. Fumarate hydratase, EC 4.2.1.2
   H2O + Fumarate → L-Malate  (cytosol)
   Genes: 645463.3.peg.918 and 645463.3.peg.919

6. Succinyl-CoA synthase, EC 2.8.3.18
   Acetyl-CoA + Succinate ⇌ Acetate + 2 H+ + Succinyl-CoA  (cytosol)
   Genes: 645463.3.peg.2250

7. Succinate:CoA ligase (ADP-forming), EC 6.2.1.5
   ATP + CoA + Succinate → ADP + Phosphate + 2 H+ + Succinyl-CoA  (cytosol)

Genes: 645463.3.peg.823, 645463.3.peg.822, 645463.3.peg.904, 645463.3.peg.3147, 645463.3.peg.918, 645463.3.peg.919, 645463.3.peg.2250